One subsystem of AGORA2 Klebsiella pneumoniae subsp pneumoniae WGLW1, a genome-scale metabolic model of Klebsiella pneumoniae subsp pneumoniae WGLW1, version 2.01: 68 reactions and 53 genes.
Reactions are grouped by the subsystem they have in other AGORA2 strains.

1. Atrazine: acetone transferase
   2 Atrazine + O2 <-> 2 Acetone + 2 Deisopropylatrazine  (cytoplasm)
   Genes: WP_004175946.1

2. Deethylatrazine monooxygenase
   2 Deethylatrazine + O2 <-> 2 Acetone + 2 Deisopropyldeethylatrazine  (cytoplasm)
   Genes: WP_004175946.1

3. Deisopropylatrazine monooxygenase
   2 Deisopropylatrazine + O2 <-> 2 Acetaldehyde + 2 Deisopropyldeethylatrazine  (cytoplasm)
   Genes: WP_004175946.1

4. Atrazine: Deethylatrazine methyltransferase
   2 Atrazine + O2 <-> 2 Acetaldehyde + 2 Deethylatrazine  (cytoplasm)
   Genes: WP_004175946.1

5. fluoroacetaldehyde:L-threonine aldehydetransferase
   Fluoroacetaldehyde + L-threonine <-> 4-Fluoro-L-threonine + Acetaldehyde  (cytoplasm)
   Genes: WP_004149616.1

6. alcophosphamide:NAD+ oxidoreductase
   Aldophosphamide + H+ + NADH <-> Alcophosphamide + NAD+  (cytoplasm)
   Genes: HMPREF1305_RS15175 or WP_004176233.1 or HMPREF1305_RS24175 or WP_017879856.1 or HMPREF1305_RS13430 or HMPREF1305_RS03320 or WP_004182301.1 or WP_020804114.1 or HMPREF1305_RS0126330 or WP_004177639.1 or HMPREF1305_RS12315

7. 2-carboxybenzaldehyde dehydrogenase
   H2O + NAD+ + o-Formylbenzoic acid <-> 2 H+ + NADH + Phthalate  (cytoplasm)
   Genes: HMPREF1305_RS13070 or WP_004176110.1 or HMPREF1305_RS23830 or WP_002913227.1 or WP_002920570.1

8. 2-Hydroxy-6-oxo-6-(2-carboxyphenyl)-hexa-2,4-dienoate hydrolase
   2-Hydroxy-6-oxo-6-(2-carboxyphenyl)-hexa-2,4-dienoate + H2O <-> H+ + 2-Oxopent-4-enoate + Phthalate  (cytoplasm)
   Genes: HMPREF1305_RS20540

9. 2-Hydroxy-6-oxo-(2-aminophenyl)-hexa-2,4-dienoate benzoylhydrolase
   2-Hydroxy-6-oxo-(2-aminophenyl)-hexa-2,4-dienoate + H2O <-> anthranilate + H+ + 2-Oxopent-4-enoate  (cytoplasm)
   Genes: HMPREF1305_RS20540

10. 2-Hydroxy-6-oxo-octa-2,4-dienoate acylhydrolase
   2-Hydroxy-6-oxo-octa-2,4-dienoate + H2O <-> H+ + 2-Oxopent-4-enoate + Propionate  (cytoplasm)
   Genes: HMPREF1305_RS20540

11. Cyclohexylamine:oxygen oxidoreductase (deaminating)
   Cyclohexylamine + H2O + O2 -> Cyclohexanone + Hydrogen peroxide + Ammonium  (cytoplasm)
   Genes: WP_002914076.1 or HMPREF1305_RS19140

12. (1-Hydroxycyclohexan-1-yl)acetyl-CoA cyclohexanone-lyase
   (1-Hydroxycyclohexan-1-yl)acetyl-CoA <-> Acetyl-CoA + Cyclohexanone + H+  (cytoplasm)
   Genes: HMPREF1305_RS14760 or WP_004175687.1

13. Cyclohexane Reductase (NADH)
   Cyclohexane + H+ + NADH + O2 -> Cyclohexanol + H2O + NAD+  (cytoplasm)
   Genes: WP_004175946.1

14. Chlorobenzene Reductase
   H+ + Monochlorobenzene + NADH + O2 -> 3-Chloro-cis-1,2-dihydroxycyclohexa-3,5-diene + NAD+  (cytoplasm)
   Genes: HMPREF1305_RS09710

15. cis-3-Chloro-2-propene-1-ol:NAD+ oxidoreductase
   cis-3-Chloro-2-propene-1-ol + NAD+ <-> cis-3-Chloroallyl aldehyde + H+ + NADH  (cytoplasm)
   Genes: HMPREF1305_RS24175 or HMPREF1305_RS15175 or WP_004176233.1 or WP_017879856.1 or HMPREF1305_RS03320 or HMPREF1305_RS13430 or WP_004182301.1 or WP_020804114.1 or HMPREF1305_RS12315 or WP_004177639.1 or HMPREF1305_RS0126330

16. Cephalosporin-C acetylhdrolase
   Cephalosporin C + H2O <-> Acetate + Deacetylcephalosporin C + H+  (cytoplasm)
   Genes: WP_002883417.1

17. 9H-carbazole,NADH:oxygen oxidoreductase (2,3-hydroxylating)
   Carbazole + H+ + NADH + O2 -> 2-Aminobiphenyl-2,3-diol + NAD+  (cytoplasm)
   Genes: HMPREF1305_RS09710

18. Dibenzo-p-dioxin Reductase
   Dibenzo-p-dioxin + NADH + O2 -> NAD+ + 2,2,3-Trihydroxydiphenylether  (cytoplasm)
   Genes: HMPREF1305_RS09710

19. Malonyl-CoA:3,4-dichloroaniline N-malonyltransferase
   3,4-Dichloroaniline + Malonyl-CoA <-> N-(3,4-Dichlorophenyl)-malonamate + CoA  (cytoplasm)
   Genes: HMPREF1305_RS13585 or WP_004175970.1

20. 1,4-Dichlorobenzene Reductase
   1,4-Dichlorobenzene + H+ + NADH + O2 -> 3,6-Dichloro-cis-1,2-dihydroxycyclohexa-3,5-diene + NAD+  (cytoplasm)
   Genes: HMPREF1305_RS09710

21. Dichloromethane chloride-lyase (chloride-hydrolysing)
   Dichloromethane + H2O <-> 2 Hydrochloric Acid + formaldehyde  (cytoplasm)
   Genes: WP_002883383.1 or HMPREF1305_RS21875 or HMPREF1305_RS01490

22. formaldehyde:NAD+ oxidoreductase (mycothiol-formylating)
   formaldehyde + Mycothiol + NAD+ <-> H+ + NADH + S-Formylmycothiol  (cytoplasm)
   Genes: HMPREF1305_RS13070 or HMPREF1305_RS23830 or WP_002913227.1 or WP_002920570.1 or WP_004176110.1

23. 5,6-dihydro-5-fluorouracil amidohydrolase
   5,6-Dihydro-5-fluorouracil + H2O <-> alpha-Fluoro-beta-ureidopropionic acid + H+  (cytoplasm)
   Genes: HMPREF1305_RS12175 or HMPREF1305_RS17760 or HMPREF1305_RS16680

24. Dibenzofuran Reductase
   Dibenzofuran + H+ + NADH + O2 -> NAD+ + 2,2,3-Trihydroxybiphenyl  (cytoplasm)
   Genes: HMPREF1305_RS09710

25. 5-deoxy-5-fluorocytidine aminohydrolase
   5-Deoxy-5-fluorocytidine + H2O + H+ <-> 5-Deoxy-5-fluorouridine + Ammonium  (cytoplasm)
   Genes: HMPREF1305_RS06440

26. 2,5-Dioxopiperazine amidohydrolase
   2,5-Dioxopiperazine + H2O <-> Glycylglycine  (cytoplasm)
   Genes: WP_004176200.1

27. Ethylbenzene Reductase
   Ethylbenzene + H+ + NADH + O2 -> cis-1,2-Dihydro-3-ethylcatechol + NAD+  (cytoplasm)
   Genes: HMPREF1305_RS09710

28. Fluorobenzene Reductase: NADPH
   Fluorobenzene + H+ + NADH + O2 -> 1-Fluorocyclohexadiene-cis,cis-1,2-diol + NAD+  (cytoplasm)
   Genes: HMPREF1305_RS09710

29. Fluorobenzene Reductase: NADH
   Fluorobenzene + H+ + NADH + O2 -> 4-Fluorocyclohexadiene-cis,cis-1,2-diol + NAD+  (cytoplasm)
   Genes: HMPREF1305_RS09710

30. 4-formylbenzenesulfonate:NAD+ oxidoreductase
   4-Sulfobenzaldehyde + H2O + NAD+ <-> 4-Sulfobenzoate + 2 H+ + NADH  (cytoplasm)
   Genes: WP_004175942.1

31. ATP:5-fluorodeoxyuridine 5-phosphotransferase
   5-Fluorodeoxyuridine + ATP <-> 5-Fluorodeoxyuridine monophosphate + ADP  (cytoplasm)
   Genes: WP_002915158.1

32. fluorene,NADH:oxygen oxidoreductase
   Diphenylenemethane + H+ + NADH + O2 -> Diphenylene carbinol + H2O + NAD+  (cytoplasm)
   Genes: HMPREF1305_RS09710

33. ATP:5-fluorouridine 5-phosphotransferase
   5-Fluorouridine + ATP <-> 5-Fluorouridine monophosphate + ADP  (cytoplasm)
   Genes: WP_004174610.1 or HMPREF1305_RS20420

34. 5-fluorouridine monophosphate:diphosphate phospho-alpha-D-ribosyl-transferase
   5-Fluorouracil + H+ + 5-Phospho-alpha-D-ribose 1-diphosphate <-> 5-Fluorouridine monophosphate + Diphosphate  (cytoplasm)
   Genes: WP_002913213.1 or HMPREF1305_RS18185

35. ATP:guanidinoethyyl-methyl-phosphate phosphotransferase
   ATP + Guanidinoethyl methyl phosphate <-> ADP + H+ + N-Phosphoguanidinoethyl methyl phosphate  (cytoplasm)
   Genes: HMPREF1305_RS18790

36. 4-Hydroxybenzoylformate carboxy-lyase
   4-Hydroxybenzoylformate + H+ <-> 4-Hydroxybenzaldehyde (iJN746) + CO2  (cytoplasm)
   Genes: HMPREF1305_RS09720

37. Trichloroethanol:NAD+ Oxidoreductase, EC 1.1.1.1
   Chloral Hydrate + H+ + NADH -> Trichloroethanol + H2O + NAD+  (cytoplasm)
   Genes: HMPREF1305_RS24175 or HMPREF1305_RS15175 or WP_004176233.1 or HMPREF1305_RS13430 or WP_017879856.1 or HMPREF1305_RS03320 or WP_004182301.1 or WP_020804114.1 or HMPREF1305_RS12315 or HMPREF1305_RS0126330 or WP_004177639.1

38. 4-Hydroxymethylsalicylaldehyde: NAD+ Oxidoreductase
   2-Hydroxy-4-hydroxymethyl-benzaldehyde + H2O + NAD+ <-> 4-Hydroxymethylsalicylate + 2 H+ + NADH  (cytoplasm)
   Genes: HMPREF1305_RS13070 or WP_002920570.1 or WP_002913227.1 or HMPREF1305_RS23830 or WP_004176110.1

39. 1-Hydroxy-2-naphthaldehyde: NAD+ Oxidoreductase
   1-Hydroxy-2-naphthaldehyde + H2O + NAD+ <-> 1-Hydroxy-2-naphthoate + 2 H+ + NADH  (cytoplasm)
   Genes: WP_002913227.1 or HMPREF1305_RS23830 or WP_002920570.1 or WP_004176110.1 or HMPREF1305_RS13070

40. 2-hydroxy-6-oxocyclohexane-1-carbonyl-CoA hydrolase (decyclizing)
   6-Oxo-2-hydroxycyclohexane-1-carboxyl-CoA + H2O <-> 3-Hydroxypimelyl-CoA + H+  (cytoplasm)
   Genes: WP_004151123.1 or HMPREF1305_RS17620

41. 6-oxocyclohex-1-ene-1-carbonyl-CoA hydrolase (decyclizing)
   6-Ketoxycyclohex-1-ene-1-carboxyl-CoA + 2 H2O <-> 3-Hydroxypimelyl-CoA + H+  (cytoplasm)
   Genes: HMPREF1305_RS20540

42. 4-hydroxy-5-phenyltetrahydro-1,3-oxazin-2-one:NAD+ oxidoreductase
   4-Hydroxy-5-phenyltetrahydro-1,3-oxazin-2-one + NAD+ <-> 5-Phenyl-1,3-oxazinane-2,4-dione + H+ + NADH  (cytoplasm)
   Genes: HMPREF1305_RS24175 or HMPREF1305_RS15175 or WP_004176233.1 or WP_017879856.1 or HMPREF1305_RS03320 or HMPREF1305_RS13430 or WP_004182301.1 or WP_020804114.1 or HMPREF1305_RS12315 or HMPREF1305_RS0126330 or WP_004177639.1

43. 3-Isopropylbut-3-enoyl-CoA thioesterase
   3-Isopropylbut-3-enoyl-CoA + H2O <-> 3-Isopropylbut-3-enoic acid + CoA + 2 H+  (cytoplasm)
   Genes: HMPREF1305_RS17620 or WP_004151123.1

44. 4-isopropylbenzoate:oxygen 2,3-oxidoreductase
   H+ + NADH + O2 + p-Cumate -> cis-2,3-Dihydroxy-2,3-dihydro-p-cumate + NAD+  (cytoplasm)
   Genes: HMPREF1305_RS09710

45. 4-Isopropenyl-2-oxy-cyclohexanecarboxyl-CoA Hydrolase
   4-Isopropenyl-2-ketocyclohexane-1-carboxyl-CoA + H2O <-> 3-Isopropenylpimelyl-CoA + H+  (cytoplasm)
   Genes: HMPREF1305_RS20540

46. 2-Ketocyclohexane-1-carboxyl-CoA Hydrolase
   2-Oxocyclohexane-1-carbonyl-CoA + H2O <-> 2 H+ + Pimeloyl-CoA  (cytoplasm)
   Genes: WP_004151123.1 or HMPREF1305_RS17620

47. ATP:5-methyldeoxycytidine-5-phosphate phosphotransferase
   ATP + Deoxy-5-methylcytidylate <-> 5-Methyldeoxycytidine diphosphate + ADP  (cytoplasm)
   Genes: WP_002889306.1

48. 3-Methylsalicylaldehyde: NAD+ Oxidoreductase
   H2O + 2-Hydroxy-3-methylbenzaldehyde + NAD+ <-> 3-Methylsalicylate + 2 H+ + NADH  (cytoplasm)
   Genes: HMPREF1305_RS13070 or WP_002913227.1 or WP_002920570.1 or HMPREF1305_RS23830 or WP_004176110.1

49. narbomycin,reduced ferredoxin:oxygen oxidoreductase (pikromycin-forming)
   H+ + NADPH + Narbomycin + O2 -> H2O + NADP+ + Pikromycin  (cytoplasm)
   Genes: WP_004177502.1

50. 1-Naphthaldehyde: NAD+ Oxidoreductase
   1-Naphthaldehyde + H2O + NAD+ <-> alpha-Naphthoic acid + 2 H+ + NADH  (cytoplasm)
   Genes: HMPREF1305_RS13070 or WP_004176110.1 or WP_002913227.1 or HMPREF1305_RS23830 or WP_002920570.1

51. 1-Naphthoate Reductase
   alpha-Naphthoic acid + H+ + NADH + O2 -> cis-1,2-Dihydroxy-1,2-dihydro-8-carboxynaphthalene + NAD+  (cytoplasm)
   Genes: HMPREF1305_RS09710

52. 2-Naphthaldehyde: NAD+ Oxidoreductase
   2-Naphthaldehyde + H2O + NAD+ <-> beta-Naphthoic acid + 2 H+ + NADH  (cytoplasm)
   Genes: HMPREF1305_RS13070 or WP_002913227.1 or WP_002920570.1 or HMPREF1305_RS23830 or WP_004176110.1

53. 6-Oxo-2-hydroxy-7-(4-chlorophenyl)-3,8,8-trichloroocta-2E,4E,7E-trienoate hydrolase
   6-Oxo-2-hydroxy-7-(4-chlorophenyl)-3,8,8-trichloroocta-2E,4E,7E- trienoate + H2O <-> 2-(4-Chlorophenyl)-3,3-dichloropropenoate + H+ + 2-Hydroxy-3-chloropenta-2,4-dienoate  (cytoplasm)
   Genes: HMPREF1305_RS20540

54. o-Toluate Reductase
   2-Methylbenzoic acid + H+ + NADH + O2 -> 1,2-Dihydroxy-6-methylcyclohexa-3,5-dienecarboxylate + NAD+  (cytoplasm)
   Genes: HMPREF1305_RS09710

55. Penicillin hydrolase
   H2O + Penicillin <-> H+ + Penicilloic acid  (cytoplasm)
   Genes: HMPREF1305_RS17760 or HMPREF1305_RS12175 or HMPREF1305_RS16680

56. Penicillin G Hydrolase
   H2O + Penicillin G -> Benzylpenicilloic acid + H+  (cytoplasm)
   Genes: HMPREF1305_RS17760 or HMPREF1305_RS12175 or HMPREF1305_RS16680

57. Paraoxon Hydrolase
   H2O + Paraoxon <-> 4-nitrophenolate + Diethylphosphoric acid + H+  (cytoplasm)
   Genes: WP_004173865.1 or HMPREF1305_RS25145

58. Parathion Hydrolase
   H2O + Parathion <-> 4-nitrophenolate + Diethylthiophosphoric acid + H+  (cytoplasm)
   Genes: WP_004173865.1 or HMPREF1305_RS25145

59. 2-phenyl-1,3-propanediol monocarbamate:NAD+ oxidoreductase
   2-Phenyl-1,3-propanediol monocarbamate + NAD+ <-> 3-Carbamoyl-2-phenylpropionaldehyde + H+ + NADH  (cytoplasm)
   Genes: WP_004182301.1 or HMPREF1305_RS03320 or WP_017879856.1 or HMPREF1305_RS13430 or WP_004176233.1 or HMPREF1305_RS15175 or HMPREF1305_RS24175 or HMPREF1305_RS0126330 or WP_004177639.1 or HMPREF1305_RS12315 or WP_020804114.1

60. Styrene-oxide isomerase
   Styrene oxide <-> phenylacetaldehyde  (cytoplasm)
   Genes: WP_002915711.1

61. Styrene Reductase
   H+ + NADH + O2 + Styrene -> NAD+ + Styrene cis-glycol  (cytoplasm)
   Genes: HMPREF1305_RS09710

62. 1,2,4-Trichlorobenzene Reductase
   H+ + NADH + O2 + Trichlorobenzene A -> NAD+ + 3,4,6-Trichloro-cis-1,2-dihydroxycyclohexa-3,5-diene  (cytoplasm)
   Genes: HMPREF1305_RS09710

63. trans-3-Chloro-2-propene-1-ol:NAD+ oxidoreductase
   NAD+ + trans-3-Chloro-2-propene-1-ol <-> H+ + NADH + trans-3-Chloroallyl aldehyde  (cytoplasm)
   Genes: WP_004182301.1 or WP_017879856.1 or HMPREF1305_RS13430 or HMPREF1305_RS03320 or WP_004176233.1 or HMPREF1305_RS15175 or HMPREF1305_RS24175 or HMPREF1305_RS0126330 or WP_004177639.1 or HMPREF1305_RS12315 or WP_020804114.1

64. toluene, ferredoxin:oxygen oxidoreductase
   Hydroxymethylbenzene|Phenylcarbinol|Phenylmethanol|Benzenemethanol|alpha-Hydroxytoluene|Benzyl alcohol + Oxidized ferredoxin + H2O <-> Reduced ferredoxin + O2 + Toluene  (cytoplasm)
   Genes: WP_004175946.1

65. 6-thioinosine 5-monophosphate:NAD+ oxidoreductase
   6-Thioinosine 5-monophosphate + H2O + NAD+ <-> 6-Thioxanthine 5-monophosphate + H+ + NADH  (cytoplasm)
   Genes: WP_004151980.1

66. toluene-4-sulfonate,NADH:oxygen oxidoreductase (3,4-hydroxylating, sulfite-forming)
   NADH + O2 + Toluene-4-sulfonate -> 4-Methylcatechol + NAD+ + Sulfite  (cytoplasm)
   Genes: HMPREF1305_RS09710

67. Toluate Reductase
   H+ + NADPH + O2 + Toluate -> cis-1,2-Dihydroxy-4-methylcyclohexa-3,5-diene-1-carboxylate + NADP+  (cytoplasm)
   Genes: HMPREF1305_RS09710

68. ATP:viomycin O-phosphotransferase
   ATP + Viomycin <-> ADP + H+ + O-Phosphoviomycin  (cytoplasm)
   Genes: HMPREF1305_RS02070 or WP_002884819.1

Subsystem: Xenobiotics metabolism